One subsystem of model_modified (SysBioChalmers/EnzymeConstrained_humanModels), a genome-scale metabolic model of Homo sapiens: 7 reactions and 7 genes.

- H2O + thiamin-PP => H+ + Pi + thiamin-P in the mitochondria. HMR_8744, encoded by NTPCR.
- ATP + thiamin => AMP + H+ + thiamin-PP in the cytosol. HMR_4204 (EC 2.7.6.2), encoded by TPK1 or ENSG00000285075.
- ATP + thiamin-PP => ADP + thiamin-PPP in the cytosol. HMR_4206 (EC 2.7.6.2), encoded by TPK1 or ENSG00000285075.
- H2O + thiamin-PPP => H+ + Pi + thiamin-PP in the cytosol. HMR_4207 (EC 3.6.1.28), encoded by THTPA.
- H2O + thiamin-PP => H+ + Pi + thiamin-P in the cytosol. HMR_4208 (EC 3.6.1.15), encoded by NTPCR.
- H2O + thiamin-P => Pi + thiamin in the cytosol. HMR_8748, no gene assigned.
- pyruvate + thiamin-PP => 2-(alpha-hydroxyethyl)thiamine-diphosphate + CO2 in the cytosol. HMR_8746 (EC 1.2.4.1), encoded by (PDHA1 and PDHB) or (PDHA2 and PDHB).

Genes: TPK1, ENSG00000285075, THTPA, NTPCR, PDHA1, PDHB, PDHA2

Subsystem: Thiamine metabolism